One subsystem of AGORA2 Streptococcus pneumoniae SP9 BS68, a genome-scale metabolic model of Streptococcus pneumoniae SP9 BS68, version 2.01: 3 reactions and 2 genes.

reaction | equation | compartment | EC | gene rule | PMID
6, 7-Dihydropteridine Reductase | 6,7-dihydrobiopterin + H+ + NADH => NAD+ + 5,6,7,8-tetrahydrobiopterin | cytosol | 1.5.1.34 | CGSSP9BS68_RS14270 | -
GTP Cyclohydrolase I | GTP + H2O => 7,8-dihydroneopterin 3-triphosphate(4-) + Formate + H+ | cytosol | 3.5.4.16 | 406558.6.2014_1.peg | -
NADPH:6, 7-Dihydropteridine Oxidoreductase Ec:1.5.1.34 | 6,7-dihydrobiopterin + H+ + NADPH => NADP+ + 5,6,7,8-tetrahydrobiopterin | cytosol | - | CGSSP9BS68_RS14270 | -

Subsystem: Tetrahydrobiopterin metabolism